1383068.3 (emmamglass/PATHGENN): D-Glutamine and D-glutamate metabolism
Organism: Campylobacter jejuni subsp. jejuni 00-2544
3 reactions and 3 genes.
The model file names no subsystems; reactions are grouped by the subsystem or pathway that their identifiers have in BiGG, VMH, KEGG or MetaCyc, so a group may be only a fragment of its pathway.
The model names genes by KEGG entries, such as cjej:N564_01022. These are probably homologs, not this organism's own genes.

1. Glutamate Racemase, EC 5.1.1.3
   L-Glutamate <=> D-Glutamate  (cytosol)
   Genes: cje:Cj1652c

2. UDP-N-acetylmuramoyl-L-alanine:D-glutamate ligase(ADP-forming), EC 6.3.2.9
   UDP-N-acetylmuramoyl-L-alanine + ATP + D-Glutamate => UDP-N-acetylmuramoyl-L-alanyl-D-glutamate + ADP + Phosphate + H+  (cytosol)
   Genes: cje:Cj0432c

3. UDP-N-acetylmuramate:L-alanine ligase (ADP-forming), EC 6.3.2.8
   L-Alanine + UDP-MurNAc + ATP => UDP-N-acetylmuramoyl-L-alanine + ADP + Phosphate + H+  (cytosol)
   Genes: cjej:N564_01022